BL (cumbof/muODE): L-glutamate degradation XI (reductive Stickland reaction)
Organism: an organism or community that the file does not name
5 reactions and 2 genes.

reaction | equation | compartment | EC | gene rule | PMID
rxn00182_c0: L-Glutamate:NAD+ oxidoreductase (deaminating) | H2O + NAD + L-Glutamate ⇌ H+ + NADH + 2-Oxoglutarate + NH3 | cytosol | 1.4.1.3 | CP001095_1_10 | -
rxn10432_c0: (S)-alpha-hydroxyglutarate dehydrogenase | NAD + (S)-2-Hydroxyglutarate ⇌ H+ + NADH + 2-Oxoglutarate | cytosol | 1.1.1.399 | CP001095_1_847 | -
rxn11732_c0: rxn11732 | NAD + 2-Hydroxyglutarate ⇌ H+ + NADH + 2-Oxoglutarate | cytosol | 1.1.1.399 | CP001095_1_847 | -
rxn15726_c0: KETOGLUTREDUCT-RXN | NAD + (R)-2-Hydroxyglutarate ⇌ H+ + NADH + 2-Oxoglutarate | cytosol | 1.1.1.399 | CP001095_1_847 | -
rxn13823_c0: phenazine-1-carboxylic acid synthesis, step 2 | H2O + 2-amino-2-deoxyisochorismic acid → H+ + Pyruvate + trans-2,3-dihydro-3-hydroxyanthranilic acid | cytosol | 1.1.1.399 | CP001095_1_847 | -